One subsystem of Gut microbiome atlas model msp_0474, a genome-scale metabolic model of Dakarella massiliensis (metagenomic species pangenome msp_0474): 7 reactions.
The model file names no subsystems; reactions are grouped by the subsystem or pathway that their identifiers have in BiGG, VMH, KEGG or MetaCyc, so a group may be only a fragment of its pathway.

1. (R)-2-phospho-3-sulfolactate phosphohydrolase, EC 3.1.3.71
   H2O + (2R)-Phosphosulfolactate → Phosphate + H+ + (2R)-3-Sulfolactate  (cytosol)

2. Hydrogen:(acceptor) oxidoreductase, EC 1.12.98.1
   Coenzyme F420 + H2 → Reduced coenzyme F420  (cytosol)

3. rxn07849, EC 1.2.99.5
   H2O + Formylmethanofuran ⇌ Formate + Methanofuran  (cytosol)

4. Formate:NADP+ oxidoreductase, EC 1.2.1.43
   NADP + Formate → NADPH + CO2  (cytosol)

5. ATP:D-fructose-6-phosphate 1-phosphotransferase, EC 2.7.1.11
   ATP + D-fructose-6-phosphate → ADP + D-fructose-1,6-bisphosphate  (cytosol)

6. D-Fructose-1,6-bisphosphate 1-phosphohydrolase, EC 3.1.3.11
   H2O + D-fructose-1,6-bisphosphate → Phosphate + H+ + D-fructose-6-phosphate  (cytosol)

7. D-Fructose-1,6-bisphosphate D-glyceraldehyde-3-phosphate-lyase, EC 4.1.2.13
   D-fructose-1,6-bisphosphate ⇌ Glycerone-phosphate + Glyceraldehyde3-phosphate  (cytosol)

Subsystem: Methane metabolism